Shewanella_baltica_S4_bc04_testmultiplegenomes (TheMEMOLab/SalmonMicrobialGenomeAtlas_SMGA): Pyruvate metabolism
Organism: Shewanella baltica
21 reactions and 45 genes.

reaction | equation | compartment | EC | gene rule | PMID
aldehyde dehydrogenase (aminoacetaldehyde, nad[c]) | Aminoacetaldehyde + H2O + NAD+ ⇌ Glycine + 2 H+ + NADH | cytosol | - | Shewanella_baltica_S4_bc04__testmultiplegenomes.RAST.CDS.4559 or Shewanella_baltica_S4_bc04__testmultiplegenomes.RAST.CDS.4558 or Shewanella_baltica_S4_bc04__testmultiplegenomes.RAST.CDS.5557 | -
acetaldehyde dehydrogenase (acetylating) | Acetaldehyde + CoA + NAD+ ⇌ Acetyl-CoA + H+ + NADH | cytosol | 1.2.1.10 | (Shewanella_baltica_S4_bc04__testmultiplegenomes.RAST.CDS.3219 or Shewanella_baltica_S4_bc04__testmultiplegenomes.RAST.CDS.2720 or Shewanella_baltica_S4_bc04__testmultiplegenomes.RAST.CDS.2721 or Shewanella_baltica_S4_bc04__testmultiplegenomes.RAST.CDS.3218 or Shewanella_baltica_S4_bc04__testmultiplegenomes.RAST.CDS.1700 or Shewanella_baltica_S4_bc04__testmultiplegenomes.RAST.CDS.2719 or Shewanella_baltica_S4_bc04__testmultiplegenomes.RAST.CDS.3217) or (Shewanella_baltica_S4_bc04__testmultiplegenomes.RAST.CDS.3219 or Shewanella_baltica_S4_bc04__testmultiplegenomes.RAST.CDS.3217 or Shewanella_baltica_S4_bc04__testmultiplegenomes.RAST.CDS.3218) | -
Acetyl-CoA:carbon-dioxide ligase (ADP-forming) | Acetyl-CoA + Carboxybiotin-carboxyl-carrier protein → Holocarboxylase (biotin covalent bound to Lys residue of apoC) + Malonyl-CoA | cytosol | - | Shewanella_baltica_S4_bc04__testmultiplegenomes.RAST.CDS.4842 and Shewanella_baltica_S4_bc04__testmultiplegenomes.RAST.CDS.4842 | -
phosphotransacetylase | Acetyl-CoA + phosphate ⇌ Acetyl phosphate + CoA | cytosol | 2.3.1.8 | Shewanella_baltica_S4_bc04__testmultiplegenomes.RAST.CDS.2232 or Shewanella_baltica_S4_bc04__testmultiplegenomes.RAST.CDS.2231 or Shewanella_baltica_S4_bc04__testmultiplegenomes.RAST.CDS.2230 | -
acetate kinase | Acetate + ATP ⇌ Acetyl phosphate + ADP | cytosol | 2.7.2.1, 2.7.2.15 | Shewanella_baltica_S4_bc04__testmultiplegenomes.RAST.CDS.2233 or Shewanella_baltica_S4_bc04__testmultiplegenomes.RAST.CDS.2235 or Shewanella_baltica_S4_bc04__testmultiplegenomes.RAST.CDS.2234 | -
acylphosphatase (2) | Acetyl phosphate + H2O → Acetate + H+ + phosphate | cytosol | 3.6.1.7 | Shewanella_baltica_S4_bc04__testmultiplegenomes.RAST.CDS.3276 or Shewanella_baltica_S4_bc04__testmultiplegenomes.RAST.CDS.2671 or Shewanella_baltica_S4_bc04__testmultiplegenomes.RAST.CDS.3277 or Shewanella_baltica_S4_bc04__testmultiplegenomes.RAST.CDS.3279 or Shewanella_baltica_S4_bc04__testmultiplegenomes.RAST.CDS.3278 | -
alcohol dehydrogenase (glycerol) | D-Glyceraldehyde + H+ + NADH ⇌ Glycerol + NAD+ | cytosol | 1.1.1.21, 1.1.1.72 | Shewanella_baltica_S4_bc04__testmultiplegenomes.RAST.CDS.3219 or Shewanella_baltica_S4_bc04__testmultiplegenomes.RAST.CDS.2720 or Shewanella_baltica_S4_bc04__testmultiplegenomes.RAST.CDS.2721 or Shewanella_baltica_S4_bc04__testmultiplegenomes.RAST.CDS.1700 or Shewanella_baltica_S4_bc04__testmultiplegenomes.RAST.CDS.3218 or Shewanella_baltica_S4_bc04__testmultiplegenomes.RAST.CDS.2719 or Shewanella_baltica_S4_bc04__testmultiplegenomes.RAST.CDS.3217 | -
alcohol dehydrogenase (butanol) | butanol + NAD+ ⇌ Butanal + H+ + NADH | cytosol | 1.1.1, 1.1.1.- | Shewanella_baltica_S4_bc04__testmultiplegenomes.RAST.CDS.5536 | -
alcohol dehydrogenase Propanal | H+ + NADH + Propanal ⇌ NAD+ + 1-Propanol | cytosol | - | Shewanella_baltica_S4_bc04__testmultiplegenomes.RAST.CDS.1700 or Shewanella_baltica_S4_bc04__testmultiplegenomes.RAST.CDS.3218 or Shewanella_baltica_S4_bc04__testmultiplegenomes.RAST.CDS.2719 or Shewanella_baltica_S4_bc04__testmultiplegenomes.RAST.CDS.3217 or Shewanella_baltica_S4_bc04__testmultiplegenomes.RAST.CDS.2721 or Shewanella_baltica_S4_bc04__testmultiplegenomes.RAST.CDS.2720 or Shewanella_baltica_S4_bc04__testmultiplegenomes.RAST.CDS.3219 | -
Malic Enzyme (NADP) | L-malate + NADP+ → CO2 + NADPH + Pyruvate | cytosol | 1.1.1.40 | Shewanella_baltica_S4_bc04__testmultiplegenomes.RAST.CDS.5174 or Shewanella_baltica_S4_bc04__testmultiplegenomes.RAST.CDS.5175 | -
2-aceto-2-hydroxybutanoate synthase | 2-Oxobutanoate + H+ + Pyruvate → (S)-2-Aceto-2-hydroxybutanoate + CO2 | cytosol | 2.2.1.6 | (Shewanella_baltica_S4_bc04__testmultiplegenomes.RAST.CDS.506 or Shewanella_baltica_S4_bc04__testmultiplegenomes.RAST.CDS.2701 or Shewanella_baltica_S4_bc04__testmultiplegenomes.RAST.CDS.507 or Shewanella_baltica_S4_bc04__testmultiplegenomes.RAST.CDS.508) or (Shewanella_baltica_S4_bc04__testmultiplegenomes.RAST.CDS.509 or Shewanella_baltica_S4_bc04__testmultiplegenomes.RAST.CDS.2700) | -
D-Lactate Dehydrogenase | D-lactate + NAD+ ⇌ H+ + NADH + Pyruvate | cytosol | 1.1.1.28 | Shewanella_baltica_S4_bc04__testmultiplegenomes.RAST.CDS.1211 | -
pyruvate dehydrogenase | CoA + NAD+ + Pyruvate → Acetyl-CoA + CO2 + NADH | cytosol | 1.2.1, 1.2.1.51, 1.2.4.1 | Shewanella_baltica_S4_bc04__testmultiplegenomes.RAST.CDS.612 or (Shewanella_baltica_S4_bc04__testmultiplegenomes.RAST.CDS.610 or Shewanella_baltica_S4_bc04__testmultiplegenomes.RAST.CDS.609) or Shewanella_baltica_S4_bc04__testmultiplegenomes.RAST.CDS.612 or Shewanella_baltica_S4_bc04__testmultiplegenomes.RAST.CDS.611 | -
pyruvate formate lyase | CoA + Pyruvate → Acetyl-CoA + Formate | cytosol | 2.3.1.54 | Shewanella_baltica_S4_bc04__testmultiplegenomes.RAST.CDS.2238 | -
phosphoenolpyruvate carboxylase, reversible | H+ + Oxaloacetate + phosphate ⇌ CO2 + H2O + Phosphoenolpyruvate | cytosol | - | Shewanella_baltica_S4_bc04__testmultiplegenomes.RAST.CDS.398 | -
Dihydroxyacetone phosphotransferase | glycerone + Phosphoenolpyruvate → Dihydroxyacetone phosphate + Pyruvate | cytosol | 2.7.1.121 | Shewanella_baltica_S4_bc04__testmultiplegenomes.RAST.CDS.2740 | -
Methylglyoxal Synthase | Dihydroxyacetone phosphate → methylglyoxal + phosphate | cytosol | 4.2.3.3 | Shewanella_baltica_S4_bc04__testmultiplegenomes.RAST.CDS.4013 or Shewanella_baltica_S4_bc04__testmultiplegenomes.RAST.CDS.4011 or Shewanella_baltica_S4_bc04__testmultiplegenomes.RAST.CDS.4012 | -
Aldose Reductase (Methylglyoxal) | H+ + methylglyoxal + NADPH → hydroxyacetone + NADP+ | cytosol | 1.1.1, 1.1.1.- | Shewanella_baltica_S4_bc04__testmultiplegenomes.RAST.CDS.5536 | -
Lactoylglutathione Lyase | Reduced glutathione + methylglyoxal → (R)-S-lactoylglutathionate(1-) | cytosol | 4.4.1.5 | Shewanella_baltica_S4_bc04__testmultiplegenomes.RAST.CDS.3061 | -
Hydroxyacylglutathione Hydrolase | H2O + (R)-S-lactoylglutathionate(1-) → Reduced glutathione + H+ + D-lactate | cytosol | 3.1.2.6 | Shewanella_baltica_S4_bc04__testmultiplegenomes.RAST.CDS.3129 or Shewanella_baltica_S4_bc04__testmultiplegenomes.RAST.CDS.3130 | -
D-lactate dehydrogenase | D-lactate + Ubiquinone-8 → Pyruvate + Ubiquinol-8 | cytosol | - | Shewanella_baltica_S4_bc04__testmultiplegenomes.RAST.CDS.1211 | -